Vitamin A metabolism in Homo sapiens
Subsystem of blankName (saracardoso/Metabolic_Models), a genome-scale metabolic model of Homo sapiens. It holds 6 reactions and 7 genes.

1. Lecithin Retinol Acyltransferase (MAR01501)
   PC-LD pool + retinol => 2-lysolecithin pool + retinyl-ester  (cytosol)
   Genes: LRAT
   Evidence: PMID 14596594, 1503811, 15474300
   MetaNetX MNXR101235

2. Lecithin Retinol Acyltransferase (11-Cis) (MAR01506), EC 1.14.14.1
   11-cis-retinol + PC-LD pool => 2-lysolecithin pool + retinyl-ester  (cytosol)
   Evidence: PMID 1503811
   MetaNetX MNXR101236 Closed in the default model.

3. Lecithin Retinol Acyltransferase (9-Cis) (MAR01507), EC 5.4.99.7
   9-cis-retinol + PC-LD pool => 2-lysolecithin pool + Fatty Acid 9-Cis-Retinol  (cytosol)
   Evidence: PMID 1503811
   MetaNetX MNXR101238 Closed in the default model.

4. Retinol Dehydrogenase (9-Cis, NADPH) (MAR01690), EC 1.1.1.105
   9-cis-retinol + NADP+ => 9-cis-retinal + H+ + NADPH  (cytosol)
   Genes: RDH11 or RDH8 or RDH12 or RDH13 or SDR16C5 or RDH14
   Evidence: PMID 12226107, 12372410, 12435598, 1503811, 15258582, 15322982
   Rhea 54917, 54916; MetaNetX MNXR103442 Closed in the default model.

5. RE1906C (MAR02993), EC 2.5.1.18
   9-cis-retinal + H+ + NADPH + O2 => 4-OH-retinal + H2O + NADP+  (cytosol)
   Evidence: PMID 9647871
   MetaNetX MNXR103569 Closed in the default model.

6. RE1905C (MAR02960), EC 2.5.1.18
   11-cis-retinal + H+ + NADPH + O2 => 4-OH-9-cis-retinal + H2O + NADP+  (cytosol)
   Evidence: PMID 9647871
   MetaNetX MNXR103567 Closed in the default model.

Genes: LRAT, RDH11, RDH8, RDH12, RDH13, SDR16C5, RDH14